2702.148 (emmamglass/bacterialvaginosis_interactions): Propanoate metabolism
Organism: Gardnerella vaginalis
4 reactions and 4 genes.
The model file names no subsystems; reactions are grouped by the subsystem or pathway that their identifiers have in BiGG, VMH, KEGG or MetaCyc, so a group may be only a fragment of its pathway.
The model names genes by KEGG entries, such as gva:HMPREF0424_0623. These are probably homologs, not this organism's own genes.

reaction | equation | compartment | EC | gene rule | PMID
rxn28091_c: ATP:propanoate phosphotransferase | Propionate + ATP <=> ADP + Propionyl phosphate | cytosol | 2.7.2.1, 2.7.2.15 | gva:HMPREF0424_0623 | -
rxn28107_c: PTAALT-RXN | Phosphate + Propionyl-CoA <=> Propionyl phosphate + CoA | cytosol | 2.3.1.-, 2.3.1.222, 2.3.1.8 | gva:HMPREF0424_0624 | -
rxn00741_c: 2-Hydroxybutyrate:NAD+ oxidoreductase | 2-Hydroxybutyrate + NAD <=> NADH + H+ + 2-Oxobutyrate | cytosol | 1.1.1.27 | gva:HMPREF0424_0663 | -
rxn35425_c: 2-Oxobutanoate formate lyase | 2-Oxobutyrate + CoA <=> Formate + Propionyl-CoA | cytosol | 2.3.1.-, 2.3.1.54 | gva:HMPREF0424_0886 | -